One subsystem of iAK692_autotrophy.xml (MEWorkbench/biocomponents), a genome-scale metabolic model of an organism or community that the file does not name: 2 reactions.

- glycerol [cytosol] => glycerol [extra_organism]. Glycerol transport via diffusion (extracellular to periplasm), no gene assigned.
Boundary reactions, extra_organism, leaves the system: glycerol.

Subsystem: Glycerol exchange